Transport, envelope in Yarrowia lipolytica CLIB122
Subsystem of blankName (JBiaggi/GECKO), a genome-scale metabolic model of Yarrowia lipolytica CLIB122. It holds 42 reactions.

reaction | equation | compartment | EC | gene rule | PMID
ATP transport, cytoplasm-cell envelope | ATP [cytoplasm] → ATP [cell envelope] | several | - | - | -
ATP transport, cytoplasm-cell envelope (reversible) | ATP [cell envelope] → ATP [cytoplasm] | several | - | - | -
ADP transport, cytoplasm-cell envelope | ADP [cytoplasm] → ADP [cell envelope] | several | - | - | -
ADP transport, cytoplasm-cell envelope (reversible) | ADP [cell envelope] → ADP [cytoplasm] | several | - | - | -
H2O transport, cytoplasm-cell envelope | H2O [cytoplasm] → H2O [cell envelope] | several | - | - | -
H2O transport, cytoplasm-cell envelope (reversible) | H2O [cell envelope] → H2O [cytoplasm] | several | - | - | -
phosphate transport, cytoplasm-cell envelope | phosphate [cytoplasm] → phosphate [cell envelope] | several | - | - | -
phosphate transport, cytoplasm-cell envelope (reversible) | phosphate [cell envelope] → phosphate [cytoplasm] | several | - | - | -
(1-3)-beta-D-glucan transport | (1-3)-beta-D-glucan [cell envelope] → (1-3)-beta-D-glucan [cytoplasm] | several | - | - | -
(1-3)-beta-D-glucan transport (reversible) | (1-3)-beta-D-glucan [cytoplasm] → (1-3)-beta-D-glucan [cell envelope] | several | - | - | -
choline transport | choline [cell envelope] → choline [cytoplasm] | several | - | - | -
choline transport (reversible) | choline [cytoplasm] → choline [cell envelope] | several | - | - | -
ergosterol transport | ergosterol [cytoplasm] → ergosterol [cell envelope] | several | - | - | -
ergosterol transport (reversible) | ergosterol [cell envelope] → ergosterol [cytoplasm] | several | - | - | -
zymosterol transport | zymosterol [cell envelope] → zymosterol [cytoplasm] | several | - | - | -
zymosterol transport (reversible) | zymosterol [cytoplasm] → zymosterol [cell envelope] | several | - | - | -
H+ transport, cytoplasm-cell envelope | H+_p+1 [cytoplasm] → H+_p+1 [cell envelope] | several | - | - | -
H+ transport, cytoplasm-cell envelope (reversible) | H+_p+1 [cell envelope] → H+_p+1 [cytoplasm] | several | - | - | -
sn-glycero-3-phosphocholine transport, cell envelope-cytoplasm | sn-glycero-3-phosphocholine [cell envelope] → sn-glycero-3-phosphocholine [cytoplasm] | several | - | - | -
sn-glycero-3-phosphocholine transport, cell envelope-cytoplasm (reversible) | sn-glycero-3-phosphocholine [cytoplasm] → sn-glycero-3-phosphocholine [cell envelope] | several | - | - | -
1-(sn-glycero-3-phospho)-1D-myo-inositol transport, cell envelope-cytoplasm | 1-(sn-glycero-3-phospho)-1D-myo-inositol [cell envelope] → 1-(sn-glycero-3-phospho)-1D-myo-inositol [cytoplasm] | several | - | - | -
1-(sn-glycero-3-phospho)-1D-myo-inositol transport, cell envelope-cytoplasm (reversible) | 1-(sn-glycero-3-phospho)-1D-myo-inositol [cytoplasm] → 1-(sn-glycero-3-phospho)-1D-myo-inositol [cell envelope] | several | - | - | -
palmitate transport, cell envelope-cytoplasm | palmitate [cell envelope] → palmitate [cytoplasm] | several | - | - | -
palmitate transport, cell envelope-cytoplasm (reversible) | palmitate [cytoplasm] → palmitate [cell envelope] | several | - | - | -
palmitoleate transport, cell envelope-cytoplasm | palmitoleate [cell envelope] → palmitoleate [cytoplasm] | several | - | - | -
palmitoleate transport, cell envelope-cytoplasm (reversible) | palmitoleate [cytoplasm] → palmitoleate [cell envelope] | several | - | - | -
stearate transport, cell envelope-cytoplasm | stearate [cell envelope] → stearate [cytoplasm] | several | - | - | -
stearate transport, cell envelope-cytoplasm (reversible) | stearate [cytoplasm] → stearate [cell envelope] | several | - | - | -
oleate transport, cell envelope-cytoplasm | oleate [cell envelope] → oleate [cytoplasm] | several | - | - | -
oleate transport, cell envelope-cytoplasm (reversible) | oleate [cytoplasm] → oleate [cell envelope] | several | - | - | -
icosanoyl-CoA transport, cell envelope-cytoplasm | icosanoyl-CoA [cell envelope] → icosanoyl-CoA [cytoplasm] | several | - | - | -
icosanoyl-CoA transport, cell envelope-cytoplasm (reversible) | icosanoyl-CoA [cytoplasm] → icosanoyl-CoA [cell envelope] | several | - | - | -
docosanoyl-CoA transport, cell envelope-cytoplasm | docosanoyl-CoA [cell envelope] → docosanoyl-CoA [cytoplasm] | several | - | - | -
docosanoyl-CoA transport, cell envelope-cytoplasm (reversible) | docosanoyl-CoA [cytoplasm] → docosanoyl-CoA [cell envelope] | several | - | - | -
tetracosanoyl-CoA transport, cell envelope-cytoplasm | tetracosanoyl-CoA [cell envelope] → tetracosanoyl-CoA [cytoplasm] | several | - | - | -
tetracosanoyl-CoA transport, cell envelope-cytoplasm (reversible) | tetracosanoyl-CoA [cytoplasm] → tetracosanoyl-CoA [cell envelope] | several | - | - | -
hexacosanoyl-CoA transport, cell envelope-cytoplasm | hexacosanoyl-CoA [cell envelope] → hexacosanoyl-CoA [cytoplasm] | several | - | - | -
hexacosanoyl-CoA transport, cell envelope-cytoplasm (reversible) | hexacosanoyl-CoA [cytoplasm] → hexacosanoyl-CoA [cell envelope] | several | - | - | -
1-phosphatidyl-1D-myo-inositol 4,5-bisphosphate transport, cell envelope-cytoplasm | 1-phosphatidyl-1D-myo-inositol 4,5-bisphosphate [cell envelope] → 1-phosphatidyl-1D-myo-inositol 4,5-bisphosphate [cytoplasm] | several | - | - | -
1-phosphatidyl-1D-myo-inositol 4,5-bisphosphate transport, cell envelope-cytoplasm (reversible) | 1-phosphatidyl-1D-myo-inositol 4,5-bisphosphate [cytoplasm] → 1-phosphatidyl-1D-myo-inositol 4,5-bisphosphate [cell envelope] | several | - | - | -
1-phosphatidyl-1D-myo-inositol 4-phosphate transport, cell envelope-cytoplasm | 1-phosphatidyl-1D-myo-inositol 4-phosphate [cell envelope] → 1-phosphatidyl-1D-myo-inositol 4-phosphate [cytoplasm] | several | - | - | -
1-phosphatidyl-1D-myo-inositol 4-phosphate transport, cell envelope-cytoplasm (reversible) | 1-phosphatidyl-1D-myo-inositol 4-phosphate [cytoplasm] → 1-phosphatidyl-1D-myo-inositol 4-phosphate [cell envelope] | several | - | - | -